AGORA2 Klebsiella pneumoniae subsp pneumoniae KPNIH12: Propanoate metabolism
Organism: Klebsiella pneumoniae subsp pneumoniae KPNIH12
15 reactions and 44 genes.
Reactions are grouped by the subsystem they have in other AGORA2 strains.

reaction | equation | compartment | EC | gene rule | PMID
S Propane 1 2 diol dehydratase | (S)-propane-1,2-diol -> Water + Propanal | cytoplasm | 4.2.1.28 | KPNIH12_RS26785 or KPNIH12_RS20765 or WP_002915744.1 or WP_002917676.1 or WP_002915750.1 or KPNIH12_RS26795 or KPNIH12_RS20755 or KPNIH12_RS20760 or WP_002915746.1 or KPNIH12_RS26790 | -
1,3-propanediol dehydrogenase | 3-Hydroxypropanal + proton + Nicotinamide adenine dinucleotide - reduced -> Propane-1,3-diol + Nicotinamide adenine dinucleotide | cytoplasm | 1.1.1.202 | - | -
2-Hydroxybutyrate:NAD+ Oxidoreductase | 2-Hydroxybutyrate + Nicotinamide adenine dinucleotide <-> 2-Oxobutanoate + proton + Nicotinamide adenine dinucleotide - reduced | cytoplasm | 1.1.1.27 | KPNIH12_RS14810 or KPNIH12_RS14400 or KPNIH12_RS07405 or WP_002904491.1 | -
2-Oxobutanoate formate lyase | 2-Oxobutanoate + Coenzyme A -> Formate + Propanoyl-CoA | cytoplasm | 2.3.1.54 | KPNIH12_RS13615 or KPNIH12_RS07650 or KPNIH12_RS22925 or KPNIH12_RS19660 | -
2-Methylcitrate Synthase | Water + Oxaloacetate + Propanoyl-CoA -> 2-methylcitrate(3-) + Coenzyme A + proton | cytoplasm | 2.3.3.5 | KPNIH12_RS11375 | -
Propanoyl-CoA:FAD 2,3-oxidoreductase | Flavin adenine dinucleotide oxidized + Propanoyl-CoA <-> Flavin adenine dinucleotide reduced + acryloyl-CoA(4-) | cytoplasm | - | KPNIH12_RS23520 or KPNIH12_RS23530 or WP_004151338.1 | -
Phosphate acetyltransferase | hydrogenphosphate + Propanoyl-CoA -> Coenzyme A + Propanoyl phosphate | cytoplasm | 2.3.1.8 | WP_002913196.1 or KPNIH12_RS18530 or WP_002913722.1 | -
Propionate kinase | ADP + Propanoyl phosphate <-> ATP + Propionate | cytoplasm | 2.7.2.1 | KPNIH12_RS18535 or WP_002913195.1 or KPNIH12_RS22920 or WP_002915859.1 or KPNIH12_RS22920 or KPNIH12_RS20680 or KPNIH12_RS22920 or WP_002915859.1 | -
Acetate Coenzyme A Ligase (ADP-Forming) | ATP + Coenzyme A + Propionate -> ADP + hydrogenphosphate + Propanoyl-CoA | cytoplasm | 6.2.1.13 | (KPNIH12_RS11790 or WP_002885145.1) and unknown gene | -
S 2 Methyl 3 oxopropanoyl CoA pyruvate carboxyltransferase | (S)-methylmalonyl-CoA(5-) + Pyruvate <-> Oxaloacetate + Propanoyl-CoA | cytoplasm | - | KPNIH12_RS03910 or WP_002886928.1 | -
Malonyl CoA pyruvate carboxytransferase | Malonyl-CoA + Pyruvate <-> Acetyl-CoA + Oxaloacetate | cytoplasm | - | KPNIH12_RS03910 or WP_002886928.1 | -
3-Hydroxypropionate Dehydrogenase | 3-hydroxypropionate + Nicotinamide adenine dinucleotide <-> proton + 3-oxopropanoate + Nicotinamide adenine dinucleotide - reduced | cytoplasm | 1.1.1.59 | KPNIH12_RS05465 | -
3-Oxopropanoate:NADP+ oxidoreductase (decarboxylating, CoA-acetylating) | Coenzyme A + 3-oxopropanoate + Nicotinamide adenine dinucleotide phosphate <-> proton + Malonyl-CoA + Nicotinamide adenine dinucleotide phosphate - reduced | cytoplasm | - | WP_002913227.1 or WP_002920570.1 or KPNIH12_RS12455 or KPNIH12_RS09705 or WP_002905425.1 | -
Acetoacetyl Coenzyme A:Acetate Coa-Transferase | Acetoacetate + ATP + Coenzyme A -> Acetoacetyl-CoA + AMP + Diphosphate | cytoplasm | 6.2.1.16 | unknown gene and (WP_002910904.1 or WP_004150815.1 or KPNIH12_RS22770) | -
methylmalonyl-CoA epimerase | (R)-methylmalonyl-CoA(5-) <-> (S)-methylmalonyl-CoA(5-) | cytoplasm | 5.1.99.1 | KPNIH12_RS09605 | -